AGORA2 Enterococcus faecalis B2255: Folate metabolism
Organism: Enterococcus faecalis B2255
22 reactions and 17 genes.

reaction | equation | compartment | EC | gene rule | PMID
ADCS: 4-amino-4-deoxychorismate synthase | chorismate + L-glutamine => 4-amino-4-deoxychorismate + L-glutamate | cytosol | 2.6.1.85 | - | -
ADCL: 4-aminobenzoate synthase | 4-amino-4-deoxychorismate => 4-Aminobenzoate + proton + Pyruvate | cytosol | 4.1.3.38 | - | -
DHPS: dihydropteroate synthase | 2-Amino-4-hydroxy-6-hydroxymethyl-7,8-dihydropteridine + 4-Aminobenzoate => Dihydropteroate + Water | cytosol | 2.5.1.15 | S9S_RS19465 | -
DHFS: dihydrofolate synthase | ATP + Dihydropteroate + L-glutamate => ADP + 7,8-Dihydrofolate + proton + hydrogenphosphate | cytosol | 6.3.2.12 | 1157355.3.2697_11_19.peg | -
DHFOR2: dihydrofolate reductase | 7,8-Dihydrofolate + Nicotinamide adenine dinucleotide phosphate <=> Folate + Nicotinamide adenine dinucleotide phosphate - reduced | cytosol | 1.5.1.3 | S9S_RS12200 or S9S_RS19765 | -
DHFR: Dihydrofolate Reductase | 7,8-Dihydrofolate + proton + Nicotinamide adenine dinucleotide phosphate - reduced <=> Nicotinamide adenine dinucleotide phosphate + 5,6,7,8-Tetrahydrofolate | cytosol | 1.5.1.3 | 1157355.3.1514_12.peg or 1157355.3.282_12.peg or 1157355.3.3124_12.peg | -
FPGS_tm: TetrahydrofolateL-glutamate gamma-ligase (ADP-forming) | ATP + L-glutamate + 5,6,7,8-Tetrahydrofolate => ADP + proton + hydrogenphosphate + Tetrahydrofolyl-[Glu](2) | cytosol | 6.3.2.17 | 1157355.3.2697_11_19.peg | -
FTHFL: Formate-Tetrahydrofolate Ligase | ATP + Formate + 5,6,7,8-Tetrahydrofolate => 10-Formyltetrahydrofolate + ADP + hydrogenphosphate | cytosol | 6.3.2.17 | S9S_RS12900 | -
FPGS7: Folylpolyglutamate Synthetase (10Fthf) | 10-Formyltetrahydrofolate + ATP + 4 L-glutamate => 10-formyltetrahydrofolate-[Glu](5) + ADP + 3 Water + proton + hydrogenphosphate | cytosol | 6.3.2.17 | S9S_RS20295 and S9S_RS20295 | -
MTHFC: Methenyltetrahydrofolate Cyclohydrolase | Water + 5,10-Methenyltetrahydrofolate <=> 10-Formyltetrahydrofolate + proton | cytosol | 3.5.4.9 | S9S_RS12900 or (S9S_RS09190 and S9S_RS09190) | -
FOLD3: dihydropteroate synthase | 2-Amino-4-hydroxy-6-hydroxymethyl-7,8-dihydropteridine diphosphate + 4-Aminobenzoate => Dihydropteroate + Diphosphate | cytosol | 2.5.1.15 | 1157355.3.3070.peg | -
AKP1: alkaline phosphatase (Dihydroneopterin) | 7,8-dihydroneopterin 3-triphosphate(4-) + 3 Water => Dihydroneopterin + 2 proton + 3 hydrogenphosphate | cytosol | 3.1.3.1 | S9S_RS18115 | -
DHNPA: dihydroneopterin aldolase | Dihydroneopterin => 2-Amino-4-hydroxy-6-hydroxymethyl-7,8-dihydropteridine + glycolaldehyde | cytosol | 4.1.2.25 | 1157355.3.3074_7.peg | -
HPPK: 2-amino-4-hydroxy-6-hydroxymethyldihydropteridine diphosphokinase | 2-Amino-4-hydroxy-6-hydroxymethyl-7,8-dihydropteridine + ATP => 2-Amino-4-hydroxy-6-hydroxymethyl-7,8-dihydropteridine diphosphate + AMP + proton | cytosol | 2.7.6.3 | 1157355.3.3073.peg | -
DAPMDH: Meso-diaminopimelate D-dehydrogenase | meso-2,6-Diaminoheptanedioate + Water + Nicotinamide adenine dinucleotide phosphate <=> proton + L-2-Amino-6-oxopimelate + Nicotinamide adenine dinucleotide phosphate - reduced + Ammonium | cytosol | 1.4.1.16 | 1157355.3.1446.peg | -
FTHFCL: 5-Formethyltetrahydrofolate Cyclo-Ligase | 5-formyltetrahydrofolate(2-) + ATP => ADP + 5,10-Methenyltetrahydrofolate + hydrogenphosphate | cytosol | 6.3.3.2 | S9S_RS17535 | -
MTHFD: Methylenetetrahydrofolate Dehydrogenase (NADP) | 5,10-Methylenetetrahydrofolate + Nicotinamide adenine dinucleotide phosphate <=> 5,10-Methenyltetrahydrofolate + Nicotinamide adenine dinucleotide phosphate - reduced | cytosol | 1.5.1.5 | S9S_RS09190 and S9S_RS09190 | -
METFR: methylenetetrahydrofolate reductase NADPH2 | 5-Methyltetrahydrofolate + Nicotinamide adenine dinucleotide phosphate <=> 2 proton + 5,10-Methylenetetrahydrofolate + Nicotinamide adenine dinucleotide phosphate - reduced | cytosol | 1.5.1.20 | - | -
r0120: GTP 7, 8-8, 9-Dihydrolase | GTP + Water => Formamidopyrimidine nucleoside triphosphate | cytosol | 3.5.4.16 | S9S_RS19475 | -
r0775: Formamidopyrimidine Nucleoside Triphosphate 7, 8-8, 9-Dihydrolase | Formamidopyrimidine nucleoside triphosphate + Water => 2,5-Diaminopyrimidine nucleoside triphosphate + Formate + proton | cytosol | 3.5.4.16 | S9S_RS19475 | -
r0777: GTP 7, 8-8, 9-Dihydrolase | 2,5-Diaminopyrimidine nucleoside triphosphate => 2,5-Diamino-6-(5-triphosphoryl-3,4-trihydroxy-2-oxopentyl)- amino-4-oxopyrimidine | cytosol | 3.5.4.16 | S9S_RS19475 | -
r0708: 2-Amino-4-Hydroxy-6- (Erythro-1, 2, 3-Trihydroxypropyl) Dihydropteridine Triphosphate 7, 8-8, 9-Dihydrolase | 7,8-dihydroneopterin 3-triphosphate(4-) + Water => 2,5-Diamino-6-(5-triphosphoryl-3,4-trihydroxy-2-oxopentyl)- amino-4-oxopyrimidine | cytosol | 3.5.4.16 | S9S_RS19475 | -

Genes: S9S_RS18115, 1157355.3.1446.peg, S9S_RS12200, S9S_RS19765, 1157355.3.1514_12.peg, 1157355.3.282_12.peg, 1157355.3.3124_12.peg, 1157355.3.2697_11_19.peg, 1157355.3.3074_7.peg, S9S_RS19465, 1157355.3.3070.peg, S9S_RS20295, S9S_RS17535, S9S_RS12900, 1157355.3.3073.peg, S9S_RS09190, S9S_RS19475